KBase model GCF_000063605.1: Fatty Acid Degradation
Organism: Mycoplasmopsis agalactiae PG2
3 reactions.
The model file names no subsystems; reactions are grouped by the subsystem or pathway that their identifiers have in BiGG, VMH, KEGG or MetaCyc, so a group may be only a fragment of its pathway.

1. Acetyl-CoA:acetyl-CoA C-acetyltransferase, EC 2.3.1.9
   2 Acetyl-CoA => CoA + Acetoacetyl-CoA  (cytosol)

2. Fatty acid oxidation (double bond on odd num. carbon), peroxisomal
   8 NADH + 9 Acetyl-CoA + 7 H2O2 + 9 H+ => 8 H2O + 8 NAD + 7 O2 + 8 CoA + Octadecenoyl-CoA  (cytosol)

3. Fatty acid oxidation (double bond on odd num. carbon), peroxisomal
   6 NADH + 7 Acetyl-CoA + 5 H2O2 + 7 H+ => 6 H2O + 6 NAD + 5 O2 + 6 CoA + Tetradecenoyl-CoA  (cytosol)